One subsystem of Lactobacillus sakei strain FLEC01 (Tjmoutinho/Lactobacillus), a genome-scale metabolic model of Latilactobacillus sakei: 5 reactions and 4 genes.
The model file names no subsystems; reactions are grouped by the subsystem or pathway that their identifiers have in BiGG, VMH, KEGG or MetaCyc, so a group may be only a fragment of its pathway.

reaction | equation | compartment | EC | gene rule | PMID
(R)-Glycerate:NAD+ oxidoreductase | NAD + Glycerate <-> NADH + H+ + Tartronate semialdehyde | cytosol | 1.1.1.60 | 1599__SBML_DOTESBML_DOT__peg_._487 or 1599__SBML_DOTESBML_DOT__peg_._487 | -
(R)-Glycerate:NADP+ oxidoreductase | NADP + Glycerate <-> NADPH + H+ + Tartronate semialdehyde | cytosol | 1.1.1.60 | 1599__SBML_DOTESBML_DOT__peg_._487 or 1599__SBML_DOTESBML_DOT__peg_._487 | -
glycine synthase | NAD + Glycine + Tetrahydrofolate <-> NADH + CO2 + NH3 + 5-10-Methylenetetrahydrofolate | cytosol | 1.4.4.2, 1.8.1.4, 2.1.2.10 | 1599__SBML_DOTESBML_DOT__peg_._667 | -
2-Phosphoglycolate phosphohydrolase | H2O + 2-Phosphoglycolate -> Phosphate + Glycolate | cytosol | 3.1.3.18 | 1599__SBML_DOTESBML_DOT__peg_._23 | -
hydroxypyruvate carboxy-lyase (glycolaldehyde-forming) | H+ + Hydroxypyruvate <-> CO2 + Glycolaldehyde | cytosol | 4.1.1.40 | 1599__SBML_DOTESBML_DOT__peg_._1196 | -

Subsystem: Glyoxylate and dicarboxylate metabolism